Biotin metabolism in Escherichia coli MS 116 1
Subsystem of AGORA2 Escherichia coli MS 116 1, a genome-scale metabolic model of Escherichia coli MS 116 1, version 2.01. It holds 19 reactions and 13 genes.

1. 8-amino-7-oxononanoate synthase, EC 2.3.1.47
   L-alanine + proton + Pimeloyl-CoA <=> 8-Amino-7-oxononanoate + Carbon dioxide + Coenzyme A  (cytosol)

2. adenosylmethionine-8-amino-7-oxononanoate transaminase, EC 2.6.1.62
   8-Amino-7-oxononanoate + S-Adenosyl-L-methionine <=> S-Adenosyl-4-methylthio-2-oxobutanoate + 7,8-Diaminononanoate  (cytosol)
   Genes: 749538.3.759.peg

3. dethiobiotin synthase, EC 6.3.3.3
   ATP + Carbon dioxide + 7,8-Diaminononanoate => ADP + Dethiobiotin + 3 proton + hydrogenphosphate  (cytosol)
   Genes: 749538.3.4142.peg or 749538.3.755.peg

4. Biotin synthase, EC 2.8.1.6
   S-Adenosyl-L-methionine + Dethiobiotin + Sulfur => Biotin + 5-Deoxyadenosine + proton + L-methionine  (cytosol)
   Genes: 749538.3.758.peg

5. Biotin-amide amidohydrolase
   Biotin amide + Water <=> Biotin + Ammonium  (cytosol)
   Genes: WP_001298964.1 or HMPREF9541_RS14770

6. Biotin sulfoxide reductase, EC 1.-.-.-
   d-biotin d-sulfoxide + proton + Nicotinamide adenine dinucleotide - reduced => Biotin + Water + Nicotinamide adenine dinucleotide  (cytosol)
   Genes: HMPREF9541_RS04435 or WP_000013950.1

7. Biotin sulfoxide reductase, EC 1.-.-.-
   d-biotin d-sulfoxide + proton + Nicotinamide adenine dinucleotide phosphate - reduced => Biotin + Water + Nicotinamide adenine dinucleotide phosphate  (cytosol)
   Genes: HMPREF9541_RS04435 or WP_000013950.1

8. biotin-carboxyl-carrier-protein:carbon-dioxide ligase (ADP-forming)
   Holocarboxylase (biotin covalent bound to Lys residue of apoC) + ATP + Bicarbonate => ADP + Carboxybiotin-carboxyl-carrier protein + proton + hydrogenphosphate  (cytosol)
   Genes: (HMPREF9541_RS14995 and HMPREF9541_RS14445 and unknown gene and HMPREF9541_RS14450) or WP_000815571.1

9. Biotinidase (Biotin), EC 3.5.1.12
   Biocytin + Water => Biotin + L-lysine  (cytosol)
   Genes: HMPREF9541_RS14770 or WP_001298964.1

10. Malonyl-CoA methyltransferase BioC, EC 2.1.1.197
   S-Adenosyl-L-methionine + Malonyl-CoA => S-Adenosyl-L-homocysteine + Malonyl-CoA methyl ester  (cytosol)

11. Malonyl-CoA condensation catalyzed by FabH
   proton + Malonyl-[acyl-carrier protein] + Malonyl-CoA methyl ester => 3-ketoglutaryl-ACP methyl ester + Carbon dioxide + Coenzyme A  (cytosol)

12. 3-ketoacyl-ACP-reductase (FabG)
   3-ketoglutaryl-ACP methyl ester + proton + Nicotinamide adenine dinucleotide phosphate - reduced => 3-hydroxyglutaryl-ACP methyl ester + Nicotinamide adenine dinucleotide phosphate  (cytosol)

13. 3-hydroxyacyl-ACP-dehydratase (FabZ)
   3-hydroxyglutaryl-ACP methyl ester => Enoylglutaryl-ACP methyl ester + Water  (cytosol)

14. Enoyl-ACP-reductase (FabI)
   Enoylglutaryl-ACP methyl ester + proton + Nicotinamide adenine dinucleotide phosphate - reduced => Glutaryl-ACP methyl ester + Nicotinamide adenine dinucleotide phosphate  (cytosol)

15. Glutaryl-ACP condensation catalyzed by FabB or FabF
   Glutaryl-ACP methyl ester + proton + Malonyl-[acyl-carrier protein] => 3-ketopimeloyl-ACP methyl ester + acyl carrier protein + Carbon dioxide  (cytosol)

16. 3-ketoacyl-ACP-reductase (FabG)
   3-ketopimeloyl-ACP methyl ester + proton + Nicotinamide adenine dinucleotide phosphate - reduced => 3-hydroxypimeloyl-ACP methyl ester + Nicotinamide adenine dinucleotide phosphate  (cytosol)

17. 3-hydroxyacyl-ACP-dehydratase (FabZ)
   3-hydroxypimeloyl-ACP methyl ester => Enoylpimeloyl-ACP methyl ester + Water  (cytosol)

18. Enoyl-ACP-reductase (FabI)
   Enoylpimeloyl-ACP methyl ester + proton + Nicotinamide adenine dinucleotide phosphate - reduced => Nicotinamide adenine dinucleotide phosphate + Pimeloyl-ACP methyl ester  (cytosol)

19. Cleavage of ester from pimeloyl-ACP methyl ester (BioH), EC 3.1.1.85
   Water + Pimeloyl-ACP methyl ester => proton + methanol + Pimeloyl-ACP  (cytosol)
   Genes: 749538.3.447_4.peg

Genes: 749538.3.759.peg, WP_001298964.1, HMPREF9541_RS14770, HMPREF9541_RS04435, WP_000013950.1, HMPREF9541_RS14995, HMPREF9541_RS14445, HMPREF9541_RS14450, WP_000815571.1, 749538.3.758.peg, 749538.3.4142.peg, 749538.3.755.peg, 749538.3.447_4.peg